S24_minglc_871_04-11-2021 (andreas-wagner-uzh/community-assembly-2022): Pentose phosphate pathway
Organism: an organism or community that the file does not name
5 reactions.
The model file names no subsystems; reactions are grouped by the subsystem or pathway that their identifiers have in BiGG, VMH, KEGG or MetaCyc, so a group may be only a fragment of its pathway.

reaction | equation | compartment | EC | gene rule | PMID
D-Glucono-1,5-lactone lactonohydrolase | H2O + Gluconolactone => glcn | cytosol | - | - | -
2-Deoxy-D-ribose-5-phosphate acetaldehyde-lyase | deoxyribose-5-phosphate <=> Acetaldehyde + Glyceraldehyde3-phosphate | cytosol | - | - | -
D-Fructose 6-phosphate:D-glyceraldehyde-3-phosphate glycolaldehyde transferase | Glyceraldehyde3-phosphate + 6-O-phosphonato-beta-D-fructofuranose <=> D-Xylulose5-phosphate + D-Erythrose4-phosphate | cytosol | - | - | -
Sedoheptulose-7-phosphate:D-glyceraldehyde-3-phosphate | Glyceraldehyde3-phosphate + s7p <=> D-Erythrose4-phosphate + 6-O-phosphonato-beta-D-fructofuranose | cytosol | - | - | -
Sedoheptulose-7-phosphate:D-glyceraldehyde-3-phosphate | Glyceraldehyde3-phosphate + s7p <=> D-fructose-6-phosphate + D-Erythrose4-phosphate | cytosol | - | - | -